One subsystem of 394958.0 (lanl/friendlyNets), a genome-scale metabolic model of Clostridium taeniosporum: 3 reactions and 7 genes.
The model file names no subsystems; reactions are grouped by the subsystem or pathway that their identifiers have in BiGG, VMH, KEGG or MetaCyc, so a group may be only a fragment of its pathway.

reaction | equation | compartment | EC | gene rule | PMID
Sedoheptulose 1,7-bisphosphate D-glyceraldehyde-3-phosphate-lyase | Sedoheptulose 1,7-bisphosphate <-> D-Erythrose4-phosphate + Glycerone-phosphate | cytosol | 4.1.2.-, 4.1.2.13 | WP_069680594.1 | -
D-Fructose 6-phosphate:D-glyceraldehyde-3-phosphate glycolaldehyde transferase | D-fructose-6-phosphate + Glyceraldehyde3-phosphate <-> D-Xylulose5-phosphate + D-Erythrose4-phosphate | cytosol | 2.2.1.1 | WP_069680939.1 or WP_069679610.1 or WP_069680799.1 or WP_069680800.1 or WP_069680940.1 or WP_069679609.1 | -
D-fructose-6-phosphate D-erythrose-4-phosphate-lyase (adding phosphate, acetyl-phosphate-forming) | Phosphate + 6-O-phosphonato-beta-D-fructofuranose -> H2O + Acetylphosphate + D-Erythrose4-phosphate | cytosol | 4.1.2.22 | - | -

Genes: WP_069680594.1, WP_069680939.1, WP_069679610.1, WP_069680799.1, WP_069680800.1, WP_069680940.1, WP_069679609.1

Subsystem: Carbon fixation in photosynthetic organisms